One subsystem of AGORA2 Aeromonas hydrophila 259, a genome-scale metabolic model of Aeromonas hydrophila 259, version 2.01: 4 reactions and 2 genes.

reaction | equation | compartment | EC | gene rule | PMID
alpha,beta-Dihydroxyethyl-TPP:formaldehyde glycolaldehydetransferase | alpha,beta-Dihydroxyethyl-ThDP + formaldehyde ⇌ glycerone + proton + Thiamine diphosphate | cytosol | - | WP_017784577.1 | -
D-Xylulose-5-phosphate:formaldehyde glycolaldehydetransferase | formaldehyde + D-xylulose 5-phosphate(2-) ⇌ glycerone + Glyceraldehyde 3-phosphate | cytosol | - | WP_017784577.1 | -
formaldehyde dehydrogenase | hydroxymethylglutathione + Nicotinamide adenine dinucleotide ⇌ S-formylglutathionate(1-) + proton + Nicotinamide adenine dinucleotide - reduced | cytosol | 1.1.1, 1.1.1.284 | F882_RS0113465 | -
S-(hydroxymethyl)glutathione:NADP+ oxidoreductase | S-(hydroxymethyl)glutathione(1-) + Nicotinamide adenine dinucleotide phosphate ⇌ S-formylglutathionate(1-) + proton + Nicotinamide adenine dinucleotide phosphate - reduced | cytosol | 1.1.1.284 | F882_RS0113465 | -

Subsystem: Methane metabolism